SRR9219907.asm1 (Gibbons-Lab/2021_microbiome_course_data): Transport, Outer Membrane
Organism: an organism or community that the file does not name
88 reactions and 28 genes.
The model file names no subsystems; reactions are grouped by the subsystem or pathway that their identifiers have in BiGG, VMH, KEGG or MetaCyc, so a group may be only a fragment of its pathway.

1. 1,4-alpha-D-glucan transport via diffusion (extracellular to periplasm) irreversible, EC 2.4.1.161
   1,4-alpha-D-glucan [extracellular space] -> 1,4-alpha-D-glucan [periplasm]
   Genes: k141_669_27

2. 2 5 diketo D gluconate transport via diffusion  extracellular to periplasm
   2,5-diketo-D-gluconate [extracellular space] <-> 2,5-diketo-D-gluconate [periplasm]

3. 3-methylbutanoic acid transport via diffusion (extracellular to periplasm)
   3-Methylbutanoic acid [extracellular space] <-> 3-Methylbutanoic acid [periplasm]

4. 3OXOADPt LPAREN ex RPAREN
   3-Oxoadipate [extracellular space] <-> 3-Oxoadipate [periplasm]

5. P-aminobenzoyl glutamate transport via diffusion (extracellular to periplasm)
   4-aminobenzoyl-glutamate [extracellular space] <-> 4-aminobenzoyl-glutamate [periplasm]
   Genes: k141_354_60 or k141_55_21 or k141_806_41 or k141_924_22

6. 6 acetylthiohexanoic acid transport via diffusion  extracellular to periplasm
   6 acetylthiohexanoic acid [extracellular space] -> 6 acetylthiohexanoic acid [periplasm]

7. N-acetylneuraminate transport via diffusion (extracellular to periplasm)
   N-Acetylneuraminate [extracellular space] <-> N-Acetylneuraminate [periplasm]
   Genes: k141_354_60 or k141_373_8 or k141_55_21

8. Adenosine transport via diffusion (extracellular to periplasm)
   Adenosine [extracellular space] <-> Adenosine [periplasm]
   Genes: k141_145_37

9. Ai2 transport, outer membrane
   (2R,4S)-2-methyl-2,3,3,4-tetrahydroxytetrahydrofuran [extracellular space] <-> (2R,4S)-2-methyl-2,3,3,4-tetrahydroxytetrahydrofuran [periplasm]
   Genes: k141_354_60 or k141_55_21 or k141_806_41 or k141_924_22

10. L Alaninylhistidine transport via diffusion  extracellular to periplasm
   L alaninylhistidine [extracellular space] <-> L alaninylhistidine [periplasm]

11. L Alaninylleucine transport via diffusion  extracellular to periplasm
   L alaninylleucine [extracellular space] <-> L alaninylleucine [periplasm]

12. L Alaninylthreonine transport via diffusion  extracellular to periplasm
   L alaninylthreonine [extracellular space] <-> L alaninylthreonine [periplasm]

13. L Alaninyltryptophan transport via diffusion  extracellular to periplasm
   L alaninyltryptophan [extracellular space] <-> L alaninyltryptophan [periplasm]

14. Ampicilin transport  extracellular
   Ampicillin [extracellular space] <-> Ampicillin [periplasm]

15. Arsenate transporter (extracellular to periplasm)
   Arsenate [extracellular space] <-> Arsenate [periplasm]

16. Benzoate transport via diffusion (extracellular to periplasm)
   Benzoate [extracellular space] <-> Benzoate [periplasm]

17. L Carnosine transport via diffusion  extracellular to periplasm
   L-Carnosine [extracellular space] <-> L-Carnosine [periplasm]

18. Chloramphenicol transport via TolC system
   Chloramphenicol [periplasm] + H+ [periplasm] -> Chloramphenicol [extracellular space] + H+ [cytosol]
   Genes: (k141_111_45 and k141_145_88 and k141_736_31) or (k141_145_87 and k141_145_88 and k141_736_31) or (k141_145_87 and k141_145_88 and k141_812_11) or (k141_203_22 and k141_203_23 and k141_203_24)

19. Co transport via diffusion (extracellular to periplasm)
   Carbon monoxide [extracellular space] <-> Carbon monoxide [periplasm]
   Genes: none (spontaneous)

20. Coprogen transport via ton system (extracellular)
   Coprogen [extracellular space] + H+ [periplasm] -> Coprogen [periplasm] + H+ [cytosol]
   Genes: (k141_43_39 and k141_736_60 and k141_736_61) or (k141_43_39 and k141_736_60 and k141_736_61 and k141_952_71)

21. Creatine transport via diffusion  extracellular to periplasm
   Creatine cytosol [extracellular space] <-> Creatine cytosol [periplasm]

22. Cupper transport via ton system  extracellular
   Copper [extracellular space] + H+ [periplasm] -> Copper [periplasm] + H+ [cytosol]
   Genes: k141_736_60 and k141_736_61

23. Deoxyadenosine transport via diffusion (extracellular to periplasm)
   Deoxyadenosine [extracellular space] <-> Deoxyadenosine [periplasm]
   Genes: k141_145_37

24. Deoxycytidine transport via diffusion (extracellular to periplasm)
   Deoxycytidine [extracellular space] <-> Deoxycytidine [periplasm]
   Genes: k141_145_37

25. Fatty acid (dodecanoate) transport via facilitated irreversible diffusion (extracellular to periplasm)
   Dodecanoate (n-C12:0) [extracellular space] -> Dodecanoate (n-C12:0) [periplasm]
   Genes: k141_179_74

26. D ornithine transport via diffusion  extracellular to periplasm
   D-Ornithine [extracellular space] <-> D-Ornithine [periplasm]

27. Doxorubicin transport via TolC system
   Doxorubicin [periplasm] + H+ [periplasm] -> Doxorubicin [extracellular space] + H+ [cytosol]
   Genes: (k141_111_45 and k141_145_88 and k141_736_31) or (k141_145_87 and k141_145_88 and k141_736_31)

28. Deoxyuridine transport via diffusion (extracellular to periplasm)
   Deoxyuridine [extracellular space] <-> Deoxyuridine [periplasm]
   Genes: k141_145_37

29. D valine transport via diffusion  extracellular to periplasm
   D Valine [extracellular space] <-> D Valine [periplasm]

30. FAD transport, outer membrane
   Flavin adenine dinucleotide oxidized [periplasm] <-> Flavin adenine dinucleotide oxidized [extracellular space]
   Genes: k141_354_60 or k141_55_21 or k141_806_41 or k141_924_22

31. Ferric-dicitrate transport via ton system (extracellular)
   Fe(III)dicitrate [extracellular space] + H+ [periplasm] -> Fe(III)dicitrate [periplasm] + H+ [cytosol]
   Genes: (k141_312_5 and k141_736_60 and k141_736_61) or (k141_312_5 and k141_43_39 and k141_736_60 and k141_736_61) or (k141_43_39 and k141_547_2 and k141_736_60 and k141_736_61)

32. Ferric 2,3-dihydroxybenzoylserine transport via ton system (extracellular)
   Ferric 2,3-dihydroxybenzoylserine [extracellular space] + H+ [periplasm] -> Ferric 2,3-dihydroxybenzoylserine [periplasm] + H+ [cytosol]
   Genes: (k141_43_39 and k141_736_60 and k141_736_61) or (k141_35_1 and k141_43_39 and k141_736_60 and k141_736_61) or (k141_43_39 and k141_736_60 and k141_736_61 and k141_787_57) or (k141_43_39 and k141_736_60 and k141_736_61 and k141_997_1)

33. Fe(III)hydroxamine transport via ton system (extracellular)
   Fe(III)hydroxamate [extracellular space] + H+ [periplasm] -> Fe(III)hydroxamate [periplasm] + H+ [cytosol]
   Genes: (k141_43_39 and k141_736_60 and k141_736_61) or (k141_1055_52 and k141_43_39 and k141_736_60 and k141_736_61)

34. Fe-enterobactin transport via ton system (extracellular)
   Fe-enterobactin [extracellular space] + H+ [periplasm] -> Fe-enterobactin [periplasm] + H+ [cytosol]
   Genes: (k141_43_39 and k141_736_60 and k141_736_61) or (k141_736_60 and k141_736_61 and k141_824_2) or (k141_43_39 and k141_736_60 and k141_736_61 and k141_824_2)

35. Ferroxamine transport via ton system (extracellular)
   Generic ferrioxamine-Fe-III [extracellular space] + H+ [periplasm] -> Generic ferrioxamine-Fe-III [periplasm] + H+ [cytosol]
   Genes: (k141_1055_52 and k141_736_60 and k141_736_61) or (k141_43_39 and k141_736_60 and k141_736_61) or (k141_1055_52 and k141_43_39 and k141_736_60 and k141_736_61)

36. FMN transport, outer membrane
   FMN C17H19N4O9P [periplasm] <-> FMN C17H19N4O9P [extracellular space]
   Genes: k141_354_60 or k141_55_21 or k141_806_41 or k141_924_22

37. Fusidic acid transport via TolC system
   Fusidic acid [periplasm] + H+ [periplasm] -> Fusidic acid [extracellular space] + H+ [cytosol]
   Genes: (k141_111_45 and k141_145_88 and k141_736_31) or (k141_145_87 and k141_145_88 and k141_736_31)

38. L Glycinylglutamine transport via diffusion  extracellular to periplasm
   L glycinylglutamine [extracellular space] <-> L glycinylglutamine [periplasm]

39. L Histidinylglycine transport via diffusion  extracellular to periplasm
   L glycinylglutamate [extracellular space] <-> L glycinylglutamate [periplasm]

40. L Glycinylglycine transport via diffusion  extracellular to periplasm
   Glycylglycine [extracellular space] <-> Glycylglycine [periplasm]

41. L Glycinylmethionine transport via diffusion  extracellular to periplasm
   L Glycinylmethionine [extracellular space] <-> L Glycinylmethionine [periplasm]

42. L GlyPhe transport via diffusion  extracellular to periplasm
   Glycylphenylalanine [extracellular space] <-> Glycylphenylalanine [periplasm]

43. L Glycinylserine transport via diffusion  extracellular to periplasm
   L glycinylserine [extracellular space] <-> L glycinylserine [periplasm]

44. Guanine transport via diffusion (extracellular to periplasm)
   Guanine [extracellular space] <-> Guanine [periplasm]
   Genes: k141_145_37

45. S 3 Hydroxyacetylthio acid transport diffusion C40  extracellularperiplasm
   3 Hydroxy 4 acetylthiobutanoic acid [periplasm] <-> 3 Hydroxy 4 acetylthiobutanoic acid [extracellular space]

46. Hexadecanoate transport via facilitated irreversible diffusion (extracellular to periplasm)
   Hexadecanoate (n-C16:0) [extracellular space] -> Hexadecanoate (n-C16:0) [periplasm]
   Genes: k141_179_74

47. Hexadecenoate transport via facilitated irreversible diffusion (extracellular to periplasm)
   Hexadecenoate (n-C16:1) [extracellular space] -> Hexadecenoate (n-C16:1) [periplasm]
   Genes: k141_179_74

48. L Histidinylglycine transport via diffusion  extracellular to periplasm
   L histidinylglycine [extracellular space] <-> L histidinylglycine [periplasm]

49. L Histidinylhistidine transport via diffusion  extracellular to periplasm
   L histidinylhistidine [extracellular space] <-> L histidinylhistidine [periplasm]

50. 4-hydroxyphenylacetate transport via diffusion (extracellular to periplasm)
   4-Hydroxyphenylacetate [extracellular space] <-> 4-Hydroxyphenylacetate [periplasm]
   Genes: k141_354_60 or k141_55_21 or k141_806_41 or k141_924_22

51. Heptanoate transport via diffusion  extracellular to periplasm
   Heptanoate [extracellular space] -> Heptanoate [periplasm]

52. Indole 3 acetate transport  exterior
   Indole 3 acetate [periplasm] <-> Indole 3 acetate [extracellular space]

53. Inosine transport via diffusion (extracellular to periplasm)
   Inosine [extracellular space] <-> Inosine [periplasm]
   Genes: k141_145_37

54. Leucylleucine transport via diffusion  extracellular to periplasm
   Leucylleucine [extracellular space] <-> Leucylleucine [periplasm]

55. Linoleic acid  n C182  transport periplasm
   Linoleic acid (all cis C18:2) n-6 [extracellular space] -> Linoleic acid (all cis C18:2) n-6 [periplasm]

56. Maltohexaose transport via diffusion (extracellular to periplasm) irreversible
   Maltohexaose [extracellular space] -> Maltohexaose [periplasm]
   Genes: k141_669_27

57. MaltopentaoseMaltotriose transport via diffusion (extracellular to periplasm) irreversible
   Maltopentaose [extracellular space] -> Maltopentaose [periplasm]
   Genes: k141_669_27

58. Maltotriose transport via diffusion (extracellular to periplasm) irreversible
   Maltotriose [extracellular space] -> Maltotriose [periplasm]
   Genes: k141_669_27

59. MaltotetraoseMaltotriose transport via diffusion (extracellular to periplasm) irreversible
   Maltotetraose [extracellular space] -> Maltotetraose [periplasm]
   Genes: k141_669_27

60. MaltoseMaltotriose transport via diffusion (extracellular to periplasm) irreversible
   Maltose [extracellular space] -> Maltose [periplasm]
   Genes: k141_669_27

61. 1-O-methyl-Beta-D-glucuronate via diffusion (extracellular)
   1-O-methyl-Beta-D-glucuronate [extracellular space] <-> 1-O-methyl-Beta-D-glucuronate [periplasm]
   Genes: k141_354_60 or k141_55_21 or k141_806_41 or k141_924_22

62. Myo-inositol phosphate transport via diffusion (extracellular to periplasm)
   Myo-Inositol hexakisphosphate [extracellular space] -> Myo-Inositol hexakisphosphate [periplasm]

63. M xylene  outer membrane porin transport
   M-Xylene [extracellular space] <-> M-Xylene [periplasm]

64. Nonanoate transport via diffusion  extracellular to periplasm
   Nonanoate [extracellular space] -> Nonanoate [periplasm]

65. Octadecanoate transport via facilitated irreversible diffusion (extracellular to periplasm)
   Octadecanoate (n-C18:0) [extracellular space] -> Octadecanoate (n-C18:0) [periplasm]
   Genes: k141_179_74

66. Octadecenoate (n-C18:1) transport via facilitated irreversible diffusion (extracellular to periplasm)
   Octadecenoate (n-C18:1) [extracellular space] -> Octadecenoate (n-C18:1) [periplasm]
   Genes: k141_179_74

67. Phenylethanol transport difusion
   Phenylethyl alcohol [extracellular space] <-> Phenylethyl alcohol [periplasm]

68. Pentasulfonate transport via diffusion  extracellular to periplasm
   Pentanesulfonate [extracellular space] <-> Pentanesulfonate [periplasm]

69. 1  Phenyldecanoic acid transport via diffusion  extracellular to periplasm
   10 Phenyldecanoic acid [extracellular space] -> 10 Phenyldecanoic acid [periplasm]

70. 7 Phenylheptanoic acid transport via diffusion  extracellular to periplasm
   7 Phenylheptanoic acid [extracellular space] -> 7 Phenylheptanoic acid [periplasm]

71. 6 Phenylhexanoic transport via diffusion  extracellular to periplasm
   6 Phenylhexanoic acid [extracellular space] -> 6 Phenylhexanoic acid [periplasm]

72. Heme ton dependend transport system  extracellular to periplasm
   H+ [periplasm] + Protoheme [extracellular space] -> H+ [cytosol] + Protoheme [periplasm]
   Genes: k141_736_60 and k141_736_61 and k141_978_2

73. 9 Phenylnonanoic acid transport via diffusion  extracellular to periplasm
   9 Phenylnonanoic acid [extracellular space] -> 9 Phenylnonanoic acid [periplasm]

74. 8 Phenyloctanoic acid transport via diffusion  extracellular to periplasm
   8 Phenyloctanoic acid [extracellular space] -> 8 Phenyloctanoic acid [periplasm]

75. 5 Phenylvaleric acid transport via diffusion  extracellular to periplasm
   5 phenylvaleric acid [extracellular space] -> 5 phenylvaleric acid [periplasm]

76. Pentanoate transport via diffusion (extracellular to periplasm)
   Pentanoate [extracellular space] <-> Pentanoate [periplasm]

77. 6E  Octadec 6 enoic acid transport via facilitated irreversible diffusion  extracellular to periplasm
   Petroselaidic acid [extracellular space] -> Petroselaidic acid [periplasm]

78. P xylene  outer membrane porin transport
   P-methyltoluene [extracellular space] <-> P-methyltoluene [periplasm]

79. Salmochelin S4 Fe III transport via ton system extracellular
   H+ [periplasm] + Salmochelin-S4-Fe-III [extracellular space] -> H+ [cytosol] + Salmochelin-S4-Fe-III [periplasm]
   Genes: (k141_43_39 and k141_736_60 and k141_736_61 and k141_787_57) or (k141_43_39 and k141_736_60 and k141_736_61 and k141_824_2)

80. Siroheme ton dependend transport system  extracellular to periplasm
   H+ [periplasm] + Siroheme [extracellular space] -> H+ [cytosol] + Siroheme [periplasm]
   Genes: k141_736_60 and k141_736_61 and k141_978_2

81. Trinitrotoluene transport via diffusion  extracellular to periplasm  irreversible
   2 4 6 Trinitrotoluene [extracellular space] -> 2 4 6 Trinitrotoluene [periplasm]

82. Tetradecanoate transport via facilitated irreversible diffusion (extracellular to periplasm)
   Tetradecanoate (n-C14:0) [extracellular space] -> Tetradecanoate (n-C14:0) [periplasm]
   Genes: k141_179_74

83. Tetradecenoate transport via facilitated irreversible diffusion (extracellular to periplasm)
   Tetradecenoate (n-C14:1) [extracellular space] -> Tetradecenoate (n-C14:1) [periplasm]
   Genes: k141_179_74

84. Tetracycline transport via TolC system
   H+ [periplasm] + Tetracycline [periplasm] -> H+ [cytosol] + Tetracycline [extracellular space]
   Genes: (k141_111_45 and k141_145_88 and k141_736_31) or (k141_145_87 and k141_145_88 and k141_736_31) or (k141_145_87 and k141_145_88 and k141_812_11) or (k141_203_22 and k141_203_23 and k141_203_24)

85. Uridine transport via diffusion (extracellular to periplasm)
   Uridine [extracellular space] <-> Uridine [periplasm]
   Genes: k141_145_37

86. Vacenic acid  transport via  extracellular to periplasm
   Vaccenic acid [extracellular space] -> Vaccenic acid [periplasm]

87. Novobiocin transport via diffusion (extracellular to periplasm)
   Novobiocin [extracellular space] <-> Novobiocin [periplasm]
   Genes: none (spontaneous)

88. Novobiocin transport via TolC system
   H+ [periplasm] + Novobiocin [periplasm] -> H+ [cytosol] + Novobiocin [extracellular space]
   Genes: (k141_111_45 and k141_145_88 and k141_736_31) or (k141_145_87 and k141_145_88 and k141_736_31)

Genes: k141_669_27, k141_354_60, k141_55_21, k141_806_41, k141_924_22, k141_373_8, k141_145_37, k141_111_45, k141_145_88, k141_736_31, k141_145_87, k141_812_11, k141_203_22, k141_203_23, k141_203_24, k141_43_39, k141_736_60, k141_736_61, k141_952_71, k141_179_74, k141_312_5, k141_547_2, k141_35_1, k141_787_57, k141_997_1, k141_1055_52, k141_824_2, k141_978_2